Phenylalanine metabolism in Fusobacterium nucleatum subsp polymorphum F0401
Subsystem of AGORA2 Fusobacterium nucleatum subsp polymorphum F0401, a genome-scale metabolic model of Fusobacterium nucleatum subsp polymorphum F0401, version 2.01. It holds 15 reactions and 17 genes.

- L-Arogenate + proton → Carbon dioxide + Water + L-phenylalanine in the cytosol. L-Arogenate hydro-lyase (EC 4.2.1.51), encoded by 693991.3.1127_14.peg.
- 2-Oxoglutarate + L-phenylalanine ⇌ L-glutamate + keto-phenylpyruvate in the cytosol. Phenylalanine Transaminase (EC 2.6.1.1, 2.6.1.42, 2.6.1.5, 2.6.1.57, 2.6.1.58, 2.6.1.9), encoded by 693991.3.1990_21.peg or 693991.3.486_16_21.peg or 693991.3.486_16_21.peg.
- L-phenylalanine ⇌ trans-Cinnamate + Ammonium in the cytosol. L-Phenylalanine ammonia-lyase, encoded by (WP_020477335.1 or HMPREF9369_RS06140) or WP_008700283.1.
- D-Erythrose 4-phosphate + Water + Phosphoenolpyruvate → 2-Dehydro-3-deoxy-D-arabino-heptonate 7-phosphate + hydrogenphosphate in the cytosol. 3-deoxy-D-arabino-heptulosonate 7-phosphate synthetase (EC 4.1.2.15), encoded by unknown genes and HMPREF9369_RS01745.
- 2-Dehydro-3-deoxy-D-arabino-heptonate 7-phosphate → 3-Dehydroquinate + hydrogenphosphate in the cytosol. 3-dehydroquinate synthase (EC 4.2.3.4), encoded by HMPREF9369_RS07290.
- 3-Dehydroquinate → 3-Dehydroshikimate + Water in the cytosol. 3-dehydroquinate dehydratase, irreversible (EC 4.2.1.10), encoded by HMPREF9369_RS00380 or WP_008702566.1.
- 3-Dehydroshikimate + proton + Nicotinamide adenine dinucleotide phosphate - reduced ⇌ Nicotinamide adenine dinucleotide phosphate + Shikimate in the cytosol. shikimate dehydrogenase (EC 1.1.1.25), encoded by HMPREF9369_RS00375 or WP_008702568.1.
- ATP + Shikimate → ADP + proton + Shikimate 5-phosphate in the cytosol. shikimate kinase (EC 2.7.1.71), encoded by 693991.3.1362_1.peg.
- Phosphoenolpyruvate + Shikimate 5-phosphate ⇌ 5-O-(1-Carboxyvinyl)-3-phosphoshikimate + hydrogenphosphate in the cytosol. 3-phosphoshikimate 1-carboxyvinyltransferase (EC 2.5.1.19), encoded by 693991.3.1252.peg.
- 5-O-(1-Carboxyvinyl)-3-phosphoshikimate → chorismate + hydrogenphosphate in the cytosol. chorismate synthase (EC 4.2.3.5), encoded by 693991.3.1251_9.peg.
- chorismate → Prephenate in the cytosol. chorismate mutase (EC 5.4.99.5), encoded by 693991.3.1824_10.peg.
- L-Arogenate + Oxaloacetate ⇌ L-aspartate + Prephenate in the cytosol. L-arogenate:2-oxoglutarate aminotransferase (EC 2.6.1.57), encoded by 693991.3.1990_21.peg or 693991.3.486_16_21.peg or 693991.3.486_16_21.peg.
- proton + Prephenate → Carbon dioxide + Water + keto-phenylpyruvate in the cytosol. prephenate dehydratase (EC 4.2.1.51), encoded by 693991.3.1127_14.peg.
- Water + 2-Hydroxy-6-oxonona-2,4-diene-1,9-dioate → proton + 2-Oxopent-4-enoate + Succinate in the cytosol. 2-hydroxy-6-ketonona-2,4-dienedioic acid hydrolase (EC 3.7.1.-), encoded by HMPREF9369_RS06715.
- Water + 2-hydroxy-6-ketononatrienedioate → Fumarate + proton + 2-Oxopent-4-enoate in the cytosol. 2-hydroxy-6-ketononotrienedioate hydrolase (EC 3.7.1.14), encoded by HMPREF9369_RS06715.

Genes: 693991.3.1127_14.peg, 693991.3.1824_10.peg, 693991.3.1251_9.peg, HMPREF9369_RS01745, HMPREF9369_RS07290, HMPREF9369_RS00380, WP_008702566.1, HMPREF9369_RS06715, 693991.3.1990_21.peg, 693991.3.486_16_21.peg, 693991.3.1252.peg, WP_020477335.1, HMPREF9369_RS06140, WP_008700283.1, HMPREF9369_RS00375, WP_008702568.1, 693991.3.1362_1.peg